Cholesterol metabolism in Escherichia coli MP021017 2
Subsystem of AGORA2 Escherichia coli MP021017 2, a genome-scale metabolic model of Escherichia coli MP021017 2, version 2.01. It holds 5 reactions and 4 genes.

1. Dimethylallyltranstransferase, EC 2.5.1.1
   Dimethylallyl diphosphate + Isopentenyl diphosphate -> Geranyl diphosphate + Diphosphate  (cytosol)
   Genes: unknown genes and ECMP0210172_RS19315 and ECMP0210172_RS03320

2. Geranyltranstransferase, EC 2.5.1.10
   Geranyl diphosphate + Isopentenyl diphosphate -> Farnesyl diphosphate + Diphosphate  (cytosol)
   Genes: (unknown gene and ECMP0210172_RS19315 and unknown gene and ECMP0210172_RS03320) or ECMP0210172_RS03320

3. Farnesyltranstransferase, EC 2.5.1.29
   Farnesyl diphosphate + Isopentenyl diphosphate -> 2-trans,6-trans,10-trans-geranylgeranyl diphosphate(3-) + Diphosphate  (cytosol)
   Genes: ECMP0210172_RS19315

4. Farnesyltranstransferase (Trans, Trans, Cis-Geranylgeranyl Diphosphate-Generating), EC 2.5.1.-
   Farnesyl diphosphate + Isopentenyl diphosphate -> Diphosphate + trans,trans,cis-Geranylgeranyl diphosphate  (cytosol)
   Genes: ECMP0210172_RS02350

5. Squalene epoxidase (nad[c])
   H+ + NADH + O2 + squalene -> (S)-2,3-epoxysqualene + H2O + NAD+  (cytosol)
   Genes: WP_001690250.1